Organism: Salmonella enterica subsp. enterica serovar Typhimurium str. LT2
Category: Metabolite Pathway / Metabolic
Propagated by homology from SMP0002039

Description:
The process of oleic acid B-oxidation starts with a 2-trans,5-cis-tetradecadienoyl-CoA that can be either be processed by an enoyl-CoA hydratase by interacting with a water molecules resulting in a 3-hydroxy-5-cis-tetradecenoyl-CoA, which can be oxidized in the fatty acid beta-oxidation. On the other hand 2-trans,5-cis-tetradecadienoyl-CoA can become a 3-trans,5-cis-tetradecadienoyl-CoA through a isomerase. This results interact with a water molecule through a acyl-CoA thioesterase resulting in a hydrogen ion, a coenzyme A and a 3,5-tetradecadienoate

Pathway: Oleic Acid Oxidation (SMP0462683)